One subsystem of . (ModelSEED/MicrobiomeNotebooks), a genome-scale metabolic model of Thomasclavelia spiroformis DSM 1552: 20 reactions and 23 genes.
The model file names no subsystems; reactions are grouped by the subsystem or pathway that their identifiers have in BiGG, VMH, KEGG or MetaCyc, so a group may be only a fragment of its pathway.

1. N2-Acetyl-L-ornithine:2-oxoglutarate aminotransferase, EC 2.6.1.11
   2-Oxoglutarate + N-Acetylornithine ⇌ L-Glutamate + 2-Acetamido-5-oxopentanoate  (cytosol)
   Genes: IKAFOJ_03590

2. ATP:L-glutamate 5-phosphotransferase, EC 2.7.2.11
   ATP + L-Glutamate → ADP + L-Glutamyl 5-phosphate  (cytosol)
   Genes: IKAFOJ_06320

3. L-glutamate-5-semialdehyde:NADP+ 5-oxidoreductase (phosphorylating), EC 1.2.1.41
   NADPH + H+ + L-Glutamyl 5-phosphate → NADP + Phosphate + L-Glutamate5-semialdehyde  (cytosol)
   Genes: IKAFOJ_06315

4. L-glutamate 5-semialdehyde dehydratase (spontaneous)
   L-Glutamate5-semialdehyde → H2O + H+ + 1-Pyrroline-5-carboxylate  (cytosol)

5. L-Proline:NADP+ 5-oxidoreductase, EC 1.5.1.2
   NADP + L-Proline ⇌ NADPH + 2 H+ + 1-Pyrroline-5-carboxylate  (cytosol)
   Genes: IKAFOJ_04120

6. L-Proline:NAD+ 5-oxidoreductase, EC 1.5.1.2
   NAD + L-Proline ⇌ NADH + 2 H+ + 1-Pyrroline-5-carboxylate  (cytosol)
   Genes: IKAFOJ_04120

7. Acetyl-CoA:L-glutamate N-acetyltransferase, EC 2.3.1.1
   Acetyl-CoA + L-Glutamate → CoA + H+ + N-Acetyl-L-glutamate  (cytosol)
   Genes: IKAFOJ_06405 or IKAFOJ_08910 or IKAFOJ_09460 or IKAFOJ_00825 or IKAFOJ_00935 or IKAFOJ_01495 or IKAFOJ_04915 or IKAFOJ_06405 or IKAFOJ_06555 or IKAFOJ_07705

8. N2-Acetyl-L-ornithine:L-glutamate N-acetyltransferase, EC 2.3.1.35
   L-Glutamate + N-Acetylornithine ⇌ Ornithine + N-Acetyl-L-glutamate  (cytosol)
   Genes: IKAFOJ_09460

9. Carbamoyl-phosphate:L-ornithine carbamoyltransferase, EC 2.1.3.3
   Ornithine + Carbamoylphosphate → Phosphate + H+ + Citrulline  (cytosol)
   Genes: IKAFOJ_09525

10. L-ornithine carboxy-lyase (putrescine-forming), EC 4.1.1.17
   Ornithine + H+ → CO2 + Putrescine  (cytosol)

11. carboxyspermidine:NADP+ oxidoreductase, EC 1.5.1.-, 1.5.1.43
   NADPH + H+ + Putrescine + L-Aspartate4-semialdehyde ⇌ H2O + NADP + (2S)-2-amino-5-[(3-aminopropyl)amino]pentanoate  (cytosol)
   Genes: IKAFOJ_00460

12. carboxyspermidine carboxy-lyase (spermidine-forming), EC 4.1.1.-, 4.1.1.96
   H+ + (2S)-2-amino-5-[(3-aminopropyl)amino]pentanoate → CO2 + Spermidine  (cytosol)
   Genes: IKAFOJ_00465

13. ATP:N-acetyl-L-glutamate 5-phosphotransferase, EC 2.7.2.8
   ATP + N-Acetyl-L-glutamate ⇌ ADP + n-acetylglutamyl-phosphate  (cytosol)
   Genes: IKAFOJ_09455 or IKAFOJ_09455

14. N-acetyl-L-glutamate-5-semialdehyde:NADP+ 5-oxidoreductase (phosphrylating), EC 1.2.1.38
   NADPH + H+ + n-acetylglutamyl-phosphate → NADP + Phosphate + 2-Acetamido-5-oxopentanoate  (cytosol)
   Genes: IKAFOJ_09465

15. L-arginine carboxy-lyase (agmatine-forming), EC 4.1.1.19
   L-Arginine + H+ → CO2 + Agmatine  (cytosol)
   Genes: IKAFOJ_00445 or IKAFOJ_04820

16. Agmatine amidinohydrolase, EC 3.5.3.11
   H2O + Agmatine → Urea + Putrescine  (cytosol)
   Genes: IKAFOJ_00455

17. L-Arginine amidinohydrolase, EC 3.5.3.1
   H2O + L-Arginine → Ornithine + Urea  (cytosol)
   Genes: IKAFOJ_09380

18. 4-Aminobutyraldehyde:NAD+ oxidoreductase, EC 1.2.1.3
   H2O + NADP + 4-Aminobutanal → NADPH + 2 H+ + GABA  (cytosol)
   Genes: IKAFOJ_10510

19. 4-aminobutanal:NAD+ 1-oxidoreductase, EC 1.2.1.-, 1.2.1.19, 1.2.1.3
   H2O + NAD + 4-Aminobutanal → NADH + 2 H+ + GABA  (cytosol)
   Genes: IKAFOJ_10510

20. rxn05129
   Phosphocreatine → Phosphate + Creatinine  (cytosol)

Genes: IKAFOJ_06320, IKAFOJ_06405, IKAFOJ_08910, IKAFOJ_09460, IKAFOJ_00825, IKAFOJ_00935, IKAFOJ_01495, IKAFOJ_04915, IKAFOJ_06555, IKAFOJ_07705, IKAFOJ_03590, IKAFOJ_00445, IKAFOJ_04820, IKAFOJ_09455, IKAFOJ_09380, IKAFOJ_04120, IKAFOJ_00455, IKAFOJ_10510, IKAFOJ_06315, IKAFOJ_09465, IKAFOJ_09525, IKAFOJ_00465, IKAFOJ_00460

Subsystem: Arginine and proline metabolism